iCN718 strain model 470.1864: Glycolysis/ Gluconeogenesis
Organism: Acinetobacter baumannii strain 470.1864
16 reactions and 28 genes.

reaction | equation | compartment | EC | gene rule | PMID
Phosphoglucomutase | D-Glucose 1-phosphate <=> D-Glucose 6-phosphate | cytosol | 5.4.2.2, 5.4.2.5, 5.4.2.8 | ABAYE2928 or ABAYE3800 | -
Glucose 6 phosphate isomerase | D-Glucose 6-phosphate <=> Beta D glucose 6 phosphate C6H11O9P | cytosol | 5.1.3.15, 5.3.1.9 | ABAYE3801 | -
Glucose 6 phosphate isomerase | Beta D glucose 6 phosphate C6H11O9P <=> D-Fructose 6-phosphate | cytosol | 5.3.1.9 | ABAYE3801 | -
Glucose-6-phosphate isomerase | D-Glucose 6-phosphate <=> D-Fructose 6-phosphate | cytosol | 5.3.1.9 | ABAYE3801 | -
Fructose-bisphosphatase | D-Fructose 1,6-bisphosphate + H2O => D-Fructose 6-phosphate + Phosphate | cytosol | 3.1.3.11 | ABAYE0899 | -
Fructose-bisphosphate aldolase | D-Fructose 1,6-bisphosphate <=> Dihydroxyacetone phosphate + Glyceraldehyde 3-phosphate | cytosol | 4.1.2.13 | ABAYE2088 | -
Triose-phosphate isomerase | Dihydroxyacetone phosphate <=> Glyceraldehyde 3-phosphate | cytosol | 5.3.1.1 | ABAYE3443 | -
Glyceraldehyde-3-phosphate dehydrogenase | Glyceraldehyde 3-phosphate + NAD+ + Phosphate <=> 3-Phospho-D-glyceroyl phosphate + H+ + NADH | cytosol | 1.2.1.12, 1.2.1.59 | ABAYE0958 | -
Phosphoglycerate kinase | 3-Phospho-D-glycerate + ATP C10H12N5O13P3 <=> 3-Phospho-D-glyceroyl phosphate + ADP C10H12N5O10P2 | cytosol | 2.7.2.3 | ABAYE2090 | -
Phosphoglycerate mutase | D-Glycerate 2-phosphate <=> 3-Phospho-D-glycerate | cytosol | 5.4.2.1, 5.4.2.11, 5.4.2.12 | ABAYE3537 | -
Enolase | D-Glycerate 2-phosphate <=> H2O + Phosphoenolpyruvate | cytosol | 4.2.1.11 | ABAYE1669 | -
Alcohol dehydrogenase (ethanol) | Ethanol + NAD+ <=> Acetaldehyde + H+ + NADH | cytosol | 1.1.1.1, 1.1.1.71 | ABAYE0763 or ABAYE1463 or ABAYE1522 or ABAYE1861 or p2ABAYE0004 or p3ABAYE0020 or p3ABAYE0024 | -
Aldehyde dehydrogenase (acetaldehyde, NAD) | Acetaldehyde + H2O + NAD+ => Acetate + 2 H+ + NADH | cytosol | 1.2.1.3, 1.2.1.5 | ABAYE1028 or ABAYE1460 or ABAYE2333 | -
Acetyl-CoA synthetase | Acetate + ATP C10H12N5O13P3 + CoA <=> Acetyl-CoA + AMP C10H12N5O7P + Diphosphate | cytosol | 6.2.1.1 | ABAYE0179 or ABAYE1413 or ABAYE3766 | -
Pyruvate dehydrogenase (dihydrolipoamide) reversible | S-Acetyldihydrolipoamide + CoA <=> Acetyl-CoA + Dihydrolipoamide C8H17NOS2 | cytosol | 2.3.1.12, 2.3.1.168 | ABAYE0158 or ABAYE1946 | -
Pyruvate dehydrogenase (dihydrolipoamide dehydrogenase) reversible | Dihydrolipoamide C8H17NOS2 + NAD+ => H+ + Lipoamide C8H15NOS2 + NADH | cytosol | 1.8.1, 1.8.1.4 | ABAYE0505 or ABAYE0782 or ABAYE1945 | -